# Lipoic acid metabolism - Wolbachia endosymbiont of Dipetalonema caudispina
KEGG pathway weu00785
Organism: Wolbachia endosymbiont of Dipetalonema caudispina (Prokaryotes > Bacteria > Alphaproteobacteria > Wolbachia)
Genes are placed on KEGG's reference pathway by orthology. The organism may not use every step.
Class: Metabolism > Metabolism of cofactors and vitamins

Pyruvate oxidation, pyruvate => acetyl-CoA (module M00307, complete in this genome)
(1) Pyruvate + Thiamin diphosphate => 2-(alpha-Hydroxyethyl)thiamine diphosphate. Pyruvate + Thiamin diphosphate <=> 2-(alpha-Hydroxyethyl)thiamine diphosphate + CO2 (R00014, EC 1.2.4.1). Catalysed by pyruvate dehydrogenase E1 component subunit alpha: pdhA (GOY14_01625); pyruvate dehydrogenase E1 component subunit beta: GOY14_02100.
(2) 2-(alpha-Hydroxyethyl)thiamine diphosphate + Enzyme N6-(lipoyl)lysine <=> [Dihydrolipoyllysine-residue acetyltransferase] S-acetyldihydrolipoyllysine + Thiamin diphosphate (R03270, EC 1.2.4.1). Catalysed by pyruvate dehydrogenase E1 component subunit alpha: pdhA; pyruvate dehydrogenase E1 component subunit beta: GOY14_02100.
(3) [Dihydrolipoyllysine-residue acetyltransferase] S-acetyldihydrolipoyllysine => Acetyl-CoA + Enzyme N6-(dihydrolipoyl)lysine. Acetyl-CoA + Enzyme N6-(dihydrolipoyl)lysine <=> CoA + [Dihydrolipoyllysine-residue acetyltransferase] S-acetyldihydrolipoyllysine (R02569, EC 2.3.1.12). Catalysed by pyruvate dehydrogenase E2 component (dihydrolipoyllysine-residue acetyltransferase): GOY14_00505.
  Alternative to steps 1-3: Pyruvate => Acetyl-CoA. Pyruvate + CoA + NAD+ <=> Acetyl-CoA + CO2 + NADH + H+ (R00209, EC 1.2.1.104). Catalysed by pyruvate dehydrogenase E1 component subunit alpha: pdhA; pyruvate dehydrogenase E1 component subunit beta: GOY14_02100; dihydrolipoyl dehydrogenase: lpdA (GOY14_01755), lpdA (GOY14_02510); pyruvate dehydrogenase E2 component (dihydrolipoyllysine-residue acetyltransferase): GOY14_00505.
(4) Enzyme N6-(dihydrolipoyl)lysine <=> Enzyme N6-(lipoyl)lysine. Enzyme N6-(dihydrolipoyl)lysine + NAD+ <=> Enzyme N6-(lipoyl)lysine + NADH + H+ (R07618, EC 1.8.1.4). Catalysed by dihydrolipoyl dehydrogenase: lpdA.

Lipoic acid biosynthesis, plants and bacteria, octanoyl-ACP => dihydrolipoyl-E2/H (module M00881, complete in this genome)
(1) Octanoyl-[acp] => [Lipoyl-carrier protein E2]-N6-octanoyl-L-lysine. Octanoyl-[acp] + Lipoyl-carrier protein E2 <=> [Lipoyl-carrier protein E2]-N6-octanoyl-L-lysine + Acyl-carrier protein (R12427, EC 2.3.1.181). Catalysed by lipoyl(octanoyl) transferase: lipB (GOY14_03260).
(2) [Lipoyl-carrier protein E2]-N6-octanoyl-L-lysine => Enzyme N6-(dihydrolipoyl)lysine. [Lipoyl-carrier protein E2]-N6-octanoyl-L-lysine + [Fe-S] cluster scaffold protein carrying a [4Fe-4S]2+ cluster + 2 S-Adenosyl-L-methionine + 2 Reduced [2Fe-2S] ferredoxin + 8 H+ <=> Enzyme N6-(dihydrolipoyl)lysine + [Fe-S] cluster scaffold protein + 2 Hydrogen sulfide + 4 Fe2+ + 2 L-Methionine + 2 5'-Deoxyadenosine + 2 Oxidized [2Fe-2S] ferredoxin (R12423, EC 2.8.1.8). Catalysed by lipoyl synthase: lipA (GOY14_01375).
(3) From the substrate of step 1: Octanoyl-[acp] => [Glycine cleavage system H]-N6-octanoyl-L-lysine. Octanoyl-[acp] + Glycine cleavage system H <=> [Glycine cleavage system H]-N6-octanoyl-L-lysine + Acyl-carrier protein (R12428, EC 2.3.1.181). Catalysed by lipoyl(octanoyl) transferase: lipB.
(4) [Glycine cleavage system H]-N6-octanoyl-L-lysine => Dihydrolipoylprotein. [Glycine cleavage system H]-N6-octanoyl-L-lysine + [Fe-S] cluster scaffold protein carrying a [4Fe-4S]2+ cluster + 2 S-Adenosyl-L-methionine + 2 Reduced [2Fe-2S] ferredoxin + 8 H+ <=> Dihydrolipoylprotein + [Fe-S] cluster scaffold protein + 2 Hydrogen sulfide + 4 Fe2+ + 2 L-Methionine + 2 5'-Deoxyadenosine + 2 Oxidized [2Fe-2S] ferredoxin (R12424, EC 2.8.1.8). Catalysed by lipoyl synthase: lipA.

Further reactions
  Dihydrolipoylprotein <=> Lipoylprotein. Dihydrolipoylprotein + NAD+ <=> Lipoylprotein + NADH + H+ (R03815, EC 1.8.1.4). Catalysed by dihydrolipoyl dehydrogenase: lpdA.
  2-Oxoglutarate + Thiamin diphosphate => 3-Carboxy-1-hydroxypropyl-ThPP. 2-Oxoglutarate + Thiamin diphosphate <=> 3-Carboxy-1-hydroxypropyl-ThPP + CO2 (R00621, EC 1.2.4.2). Catalysed by 2-oxoglutarate dehydrogenase E1 component: GOY14_01750.
  3-Carboxy-1-hydroxypropyl-ThPP + Enzyme N6-(lipoyl)lysine <=> [Dihydrolipoyllysine-residue succinyltransferase] S-succinyldihydrolipoyllysine + Thiamin diphosphate (R03316, EC 1.2.4.2). Catalysed by 2-oxoglutarate dehydrogenase E1 component: GOY14_01750.
  [Dihydrolipoyllysine-residue succinyltransferase] S-glutaryldihydrolipoyllysine => Enzyme N6-(dihydrolipoyl)lysine + Glutaryl-CoA. Glutaryl-CoA + Enzyme N6-(dihydrolipoyl)lysine <=> CoA + [Dihydrolipoyllysine-residue succinyltransferase] S-glutaryldihydrolipoyllysine (R02571, EC 2.3.1.61). Catalysed by 2-oxoglutarate dehydrogenase E2 component (dihydrolipoamide succinyltransferase): odhB (GOY14_00555).
  [Dihydrolipoyllysine-residue succinyltransferase] S-succinyldihydrolipoyllysine => Succinyl-CoA + Enzyme N6-(dihydrolipoyl)lysine. Succinyl-CoA + Enzyme N6-(dihydrolipoyl)lysine <=> CoA + [Dihydrolipoyllysine-residue succinyltransferase] S-succinyldihydrolipoyllysine (R02570, EC 2.3.1.61). Catalysed by 2-oxoglutarate dehydrogenase E2 component (dihydrolipoamide succinyltransferase): odhB.

Modules complete in this genome
  Pyruvate oxidation, pyruvate => acetyl-CoA (M00307)
  Lipoic acid biosynthesis, plants and bacteria, octanoyl-ACP => dihydrolipoyl-E2/H (M00881)
